One subsystem of blankName (saracardoso/Metabolic_Models), a genome-scale metabolic model of Homo sapiens: 20 reactions and 15 genes.

1. MAR02190, EC 2.3.1.199
   H+ + malonyl-CoA + palmitoyl-CoA -> 3-oxooctadecanoyl-CoA + CO2 + CoA  (cytosol)
   Genes: ELOVL5 or ELOVL1 or ELOVL4 or ELOVL3 or ELOVL7 or ELOVL6 or ELOVL2
   Evidence: PMID 16564093, 19505953, 17583696, 12032166, 11567032
   KEGG R07758; MetaNetX MNXR124433

2. MAR02191, EC 1.1.1.330
   3-oxooctadecanoyl-CoA + H+ + NADPH -> 3-hydroxyoctadecanoyl-CoA + NADP+  (cytosol)
   Genes: HSD17B12
   Evidence: PMID 10479480, 12482854
   Rhea 35301, 35299; KEGG R07759; MetaNetX MNXR103465

3. MAR02193, EC 4.2.1.134
   3-hydroxyoctadecanoyl-CoA -> (2E)-octadecenoyl-CoA + H2O  (cytosol)
   Genes: HACD3 or HIGD2A or HACD1 or HACD4 or HACD2
   Evidence: PMID 16564093, 4379659
   Rhea 35348, 35347; KEGG R07760

4. MAR02194, EC 1.3.1.93
   (2E)-octadecenoyl-CoA + H+ + NADPH -> NADP+ + stearoyl-CoA  (cytosol)
   Genes: TECR or TECRL
   Evidence: PMID 12482854, 10479480
   KEGG R07761; MetaNetX MNXR97895

5. MAR02201, EC 2.3.1.199
   H+ + malonyl-CoA + stearoyl-CoA -> 3-oxoeicosanoyl-CoA + CO2 + CoA  (cytosol)
   Genes: ELOVL5 or ELOVL1 or ELOVL4 or ELOVL3 or ELOVL7 or ELOVL6 or ELOVL2
   Evidence: PMID 10479480
   MetaNetX MNXR103450

6. MAR02202, EC 1.1.1.330
   3-oxoeicosanoyl-CoA + H+ + NADPH -> 3-hydroxyeicosanoyl-CoA + NADP+  (cytosol)
   Genes: HSD17B12
   Evidence: PMID 10479480
   MetaNetX MNXR103451

7. MAR02203, EC 4.2.1.134
   3-hydroxyeicosanoyl-CoA -> (2E)-eicosenoyl-CoA + H2O  (cytosol)
   Genes: HACD3 or HIGD2A or HACD1 or HACD4 or HACD2
   Evidence: PMID 10479480
   MetaNetX MNXR103452

8. MAR02204, EC 1.3.1.93
   (2E)-eicosenoyl-CoA + H+ + NADPH -> eicosanoyl-CoA + NADP+  (cytosol)
   Genes: TECR or TECRL
   Evidence: PMID 10479480
   Rhea 39180, 39179; MetaNetX MNXR103453

9. MAR02205, EC 2.3.1.199
   eicosanoyl-CoA + H+ + malonyl-CoA -> 3-oxodocosanoyl-CoA + CO2 + CoA  (cytosol)
   Genes: ELOVL5 or ELOVL1 or ELOVL4 or ELOVL3 or ELOVL7 or ELOVL6 or ELOVL2
   Evidence: PMID 10479480, 19826053
   Rhea 35328, 35327; MetaNetX MNXR103454

10. MAR02208, EC 1.1.1.330
   3-oxodocosanoyl-CoA + H+ + NADPH -> 3-hydroxydocosanoyl-CoA + NADP+  (cytosol)
   Genes: HSD17B12
   Evidence: PMID 10479480
   Rhea 35345, 35343; MetaNetX MNXR103455

11. MAR02209, EC 4.2.1.134
   3-hydroxydocosanoyl-CoA -> (2E)-docosenoyl-CoA + H2O  (cytosol)
   Genes: HACD3 or HIGD2A or HACD1 or HACD4 or HACD2
   Evidence: PMID 10479480
   MetaNetX MNXR103456

12. MAR02210, EC 1.3.1.93
   (2E)-docosenoyl-CoA + H+ + NADPH -> docosanoyl-CoA + NADP+  (cytosol)
   Genes: TECR or TECRL
   Evidence: PMID 10479480
   Rhea 39192, 39191; MetaNetX MNXR103457

13. MAR02211, EC 2.3.1.199
   docosanoyl-CoA + H+ + malonyl-CoA -> 3-oxotetracosanoyl-CoA + CO2 + CoA  (cytosol)
   Genes: ELOVL5 or ELOVL1 or ELOVL4 or ELOVL3 or ELOVL7 or ELOVL6 or ELOVL2
   Evidence: PMID 10479480
   Rhea 36508, 36507; MetaNetX MNXR103458

14. MAR02212, EC 1.1.1.330
   3-oxotetracosanoyl-CoA + H+ + NADPH -> 3-hydroxytetracosanoyl-CoA + NADP+  (cytosol)
   Genes: HSD17B12
   Evidence: PMID 10479480
   MetaNetX MNXR103459

15. MAR02213, EC 4.2.1.134
   3-hydroxytetracosanoyl-CoA -> (2E)-tetracosenoyl-CoA + H2O  (cytosol)
   Genes: HACD3 or HIGD2A or HACD1 or HACD4 or HACD2
   Evidence: PMID 10479480
   MetaNetX MNXR103460

16. MAR02214, EC 1.3.1.93
   (2E)-tetracosenoyl-CoA + H+ + NADPH -> NADP+ + tetracosanoyl-CoA  (cytosol)
   Genes: TECR or TECRL
   Evidence: PMID 10479480
   Rhea 39204, 39203; MetaNetX MNXR103461

17. MAR02215, EC 2.3.1.199
   H+ + malonyl-CoA + tetracosanoyl-CoA -> 3-oxohexacosanoyl-CoA + CO2 + CoA  (cytosol)
   Genes: ELOVL5 or ELOVL1 or ELOVL4 or ELOVL3 or ELOVL7 or ELOVL6 or ELOVL2
   Evidence: PMID 18728184, 16036915
   Rhea 36516, 36515

18. MAR02217, EC 1.1.1.330
   3-oxohexacosanoyl-CoA + H+ + NADPH -> 3-hydroxyhexacosanoyl-CoA + NADP+  (cytosol)
   Genes: HSD17B12

19. MAR02218, EC 4.2.1.134
   3-hydroxyhexacosanoyl-CoA -> (2E)-hexacosenoyl-CoA + H2O  (cytosol)
   Genes: HACD3 or HIGD2A or HACD1 or HACD4 or HACD2

20. MAR02219, EC 1.3.1.93
   (2E)-hexacosenoyl-CoA + H+ + NADPH -> hexacosanoyl-CoA + NADP+  (cytosol)
   Genes: TECR or TECRL
   Rhea 39216, 39215

Genes: ELOVL5, ELOVL1, ELOVL4, ELOVL3, ELOVL7, ELOVL6, ELOVL2, HSD17B12, HACD3, HIGD2A, HACD1, HACD4, HACD2, TECR, TECRL

Subsystem: Fatty acid elongation (even-chain)